# Phosphatidylethanolamine Biosynthesis PE(18:1(12Z)-O(9S,10R)/15:0) (SMP0127286, PW128905)

Organism: Homo sapiens
Category: Metabolite Pathway / Metabolic

## Description
Phosphatidylethanolamines (PE) are a class of phospholipids that incorporate a phosphoric acid headgroup into a diacylglycerol backbone. They are the second most abundant phospholipid in eukaryotic cell membranes, and contrary to phosphatidylcholine, it is concentrated with phosphatidylserine in the cell membrane's inner leaflet. In Homo sapiens, there exist two phosphatidylethanolamine biosynthesis pathways. In the visualization, all enzymes that are dark green in colour are membrane-localized. The first pathway synthesizes phosphatidylethanolamine from ethanolamine via the Kennedy pathway. First, the cytosol-localized enzyme choline/ethanolamine kinase catalyzes the conversion of choline into phosphocholine. Second, choline-phosphate cytidylyltransferase, localized to the endoplasmic reticulum membrane, catalyzes the conversion of phosphocholine to CDP-choline. Last, choline/ethanolaminephosphotransferase catalyzes phosphatidylcholine biosynthesis from CDP-choline. It requires either magnesium or manganese ions as cofactors. Phosphatidylethanolamine is also synthesized from phosphatidylserine at the mitochondrial inner membrane by phosphatidylserine decarboxylase. Phosphatidylserine, itself, is synthesized using a base-exchange reaction with phosphatidylcholine. This reaction is catalyzed by phosphatidylserine synthase which is located in the endoplasmic reticulum membrane.

## Reactions among these elements
1. Ethanolamine + Adenosine triphosphate => O-Phosphoethanolamine + Adenosine diphosphate + Hydrogen Ion; enzyme: Choline/ethanolamine kinase (CHKA)
2. Cytidine triphosphate + O-Phosphoethanolamine => Pyrophosphate + CDP-ethanolamine; enzyme: Ethanolamine-phosphate cytidylyltransferase (PCYT2)

## Proteins
Choline/ethanolamine kinase (CHKB, Q9Y259); Ethanolamine-phosphate cytidylyltransferase (PCYT2, Q99447); PhosphatidylSerine SYnthase; Choline/EthanolaminePhosphoTransferase

## Genes in the diagram
CHKA, PTDSS1, PISD, CEPT1

## Metabolites
Adenosine diphosphate; Adenosine triphosphate; Carbon dioxide; CDP-ethanolamine; Choline; Cytidine monophosphate; Cytidine triphosphate; Ethanolamine; Hydrogen Ion; L-Serine; O-Phosphoethanolamine; Phosphatidylcholine; Pyrophosphate

## References
PMID 22791820, PMID 10893425, PMID 19915674, PMID 1618328, PMID 16554811, PMID 15489334, PMID 9083101, PMID 14702039